RaH1_transposed_filled_constrained (YahyaFarooqi/AntiGEM): genome-scale metabolic model of Bacillus subtilis subsp. subtilis str. 168
File RaH1_transposed_filled_constrained.xml in the GitHub repository YahyaFarooqi/AntiGEM.

The model has 349 reactions, 357 metabolites and 343 genes. Metabolites by compartment: cytosol 335, extracellular space 22.
The model file names no subsystems; reactions are grouped by the subsystem or pathway that their identifiers have in BiGG, VMH, KEGG or MetaCyc, so a group may be only a fragment of its pathway.

Subsystems (reactions, genes):
- Lipids: 28, 21
- Nucleotide Salvage Pathway: 25, 20
- Cofactor and Prosthetic Group Biosynthesis: 24, 24
- Exchange and demand reactions: 17, 0
- Membrane Lipid Metabolism: 17, 10
- Cell Envelope Biosynthesis: 17, 18
- Purine and Pyrimidine Biosynthesis: 16, 15
- Valine, leucine, and isoleucine metabolism: 14, 13
- Amino acids and related molecules: 12, 12
- Tyrosine, Tryptophan, and Phenylalanine Metabolism: 12, 13
- Transport: 11, 15
- Glycolysis / Gluconeogenesis: 10, 14
- Arginine and proline metabolism: 10, 15
- Threonine and Lysine Metabolism: 9, 11
- Cell wall: 9, 13
- Folate Metabolism: 8, 10
- Transport, extracellular: 8, 4
- Histidine metabolism: 7, 6
- Methionine Metabolism: 7, 6
- Fatty acid synthesis: 7, 9
- Fatty Acid Degradation: 5, 9
- Citric Acid Cycle: 5, 10
- Alternate Carbon Metabolism: 5, 4
- Pentose phosphate pathway: 5, 4
- Alanine and Aspartate Metabolism: 4, 6
- Glycine and Serine Metabolism: 4, 4
- Nucleotides and nucleic acids: 4, 6
- Purine metabolism: 3, 2
- Membrane bioenergetics: 3, 10
- Valine, leucine and isoleucine degradation: 3, 4
- Pyruvate metabolism: 2, 2
- Nitrogen metabolism: 2, 1
- Coenzymes and prosthetic groups: 2, 2
- Biomass and maintenance functions: 2, 0
- Oxidative Phosphorylation: 2, 12
- Nucleotide Metabolism: 2, 2
- Terpenoid backbone biosynthesis: 2, 0
- Teichoic acid biosynthesis: 2, 3
- Glutamate metabolism: 2, 3
- Anaplerotic Reactions: 2, 2
- Ubiquinone and other terpenoid-quinone biosynthesis: 1, 1
- Methane metabolism: 1, 4
- Fructose and mannose metabolism: 1, 2
- Carbohydrate Metabolism: 1, 1
- Sulfur metabolism: 1, 1
- Alternate Carbon, Butanediol Metabolism: 1, 7
- Purine metabolism (De novo): 1, 2
- Glycerolipid metabolism: 1, 2
- ROS Detoxification: 1, 3
- Cholesterol metabolism: 1, 0
- Folate biosynthesis: 1, 1
- Butanoate metabolism: 1, 0
- Glycerophospholipid metabolism: 1, 1
- Pyrimidine metabolism: 1, 1
- Nucleotides: 1, 1
- Carbohydrates and related molecules: 1, 3
- Phosphate and sulfur: 1, 2
- Aminosugars metabolism: 1, 2
- UREA CYCLE: 1, 3
- Glyoxylate and dicarboxylate metabolism: 1, 3

Biomass reaction B subtilis biomass  demand: 0.000367 10-Formyltetrahydrofolate + 0.266902 L-Alanine + 0.00467 AMP + 0.193021 L-Arginine + 0.147987 L-Asparagine + 0.148014 L-Aspartate + 105.053 ATP + 0.003205 Calcium + 5e-06 Cardiolipin B subtilis + 0.000251 CDP + 0.001042 CMP + 0.038902 CTP + 0.05699 L-Cysteine + 0.00011 Diglucosyl 1 2 diacylglycerol + 0.022982 DATP + 0.01738 DCTP + 0.017398 DGTP + 0.022899 DTTP + 0.00345 Iron (Fe3+) + 0.00018 GDP + 0.260335 L-Glutamine + 0.260378 L-Glutamate + 0.408288 Glycine + 0.000503 GMP + 0.003624 Glycerol teichoic acid n45 unlinked unsubstituted + 0.002347 Glycerol teichoic acid n45 unlinked D ala substituted + 0.001819 Glycerol teichoic acid n45 unlinked glucose substituted + 0.062667 GTP + 105 H2O + 0.081739 L-Histidine + 0.269905 L-Isoleucine + 0.706312 Potassium + 0.346445 L-Leucine + 7e-06 Lipoteichoic acid n24 linked glucose substituted + 6e-06 Lipoteichoic acid n24 linked N acetyl D glucosamine + 1.8e-05 Lipoteichoic acid n24 linked D alanine substituted + 1.5e-05 Lipoteichoic acid n24 linked unsubstituted + 0.323093 L-Lysine + 2.2e-05 Lysylphophatidylglycerol + 8.6e-05 Monoglucosyl 1 2 diacylglycerol + 0.113326 L-Methionine + 0.101714 Magnesium + 0.000266 Menaquinol 7 + 0.016164 Nicotinamide adenine dinucleotide + 0.000934 Nicotinamide adenine dinucleotide phosphate + 0.000216 Nicotinamide adenine dinucleotide phosphate - reduced + 0.101817 Peptidoglycan subunit of Bacillus subtilis + 0.000176 Phosphatidylglycerol B subtils + 0.175939 L-Phenylalanine + 0.000918 Diphosphate + 0.160642 L-Proline + 0.00056 Phosphatidylethanolamine B subtilis + 0.216213 L-Serine + 6.6e-05 Triglucosyl 1 2 diacylglycerol + 0.003112 Minor teichoic acid acetylgalactosamine glucose phosphate n30 + 0.186317 L-Threonine + 0.054336 L-Tryptophan + 0.110824 L-Tyrosine + 0.041501 UTP + 0.306734 L-Valine => 104.997 ADP + 105 H+ + 104.986 Phosphate